Pathway: Alanine, aspartate and glutamate metabolism - Chlamydia psittaci M56
KEGG pathway cpsm00250
Organism: Chlamydia psittaci M56 (Prokaryotes > Bacteria > Chlamydiota > Chlamydia)
Derived from the reference map by orthology, which does not show that the pathway is active here.
Class: Metabolism > Amino acid metabolism

## Reactions
- L-Glutamine => D-Glucosamine 6-phosphate. L-Glutamine + D-Fructose 6-phosphate <=> L-Glutamate + D-Glucosamine 6-phosphate (R00768, EC 2.6.1.16). Catalysed by glutamine---fructose-6-phosphate transaminase (isomerizing): glmS (B602_0845).
- L-Aspartate <=> Oxaloacetate. L-Aspartate + 2-Oxoglutarate <=> Oxaloacetate + L-Glutamate (R00355, EC 2.6.1.1). Catalysed by aspartate aminotransferase: B602_0006.
